1432_or_mb1_mdr_rdr_dp_mb2_lib_bz_fix (JorgeAEP/JorgeEspejel_MasterThesis): Alternate Carbon and Nitrogen source, Dipeptide Metabolism
Organism: an organism or community that the file does not name
19 reactions and 4 genes.
The model file names no subsystems; reactions are grouped by the subsystem or pathway that their identifiers have in BiGG, VMH, KEGG or MetaCyc, so a group may be only a fragment of its pathway.

- 5-Amino-2-oxopentanoate <-> 1-Pyrroline-2-carboxylate + H2O + H+ in the cytosol. 1 Pyrroline 2 carboxylate cyclation, spontaneous (no gene).
- L alaninylhistidine + H2O -> L-Alanine + L-Histidine in the cytosol. Aminopeptidase  Ala His, encoded by KOCFGI_00505 or KOCFGI_00650.
- L alaninylleucine + H2O -> L-Alanine + L-Leucine in the cytosol. Aminopeptidase  Ala Leu, encoded by KOCFGI_00505 or KOCFGI_00650.
- H2O + Leucylleucine <-> 2 L-Leucine in the cytosol. Hydrolysis of Leucylleucine in the small intestine for cellular uptake (EC 3.4.13), encoded by KOCFGI_00505 or KOCFGI_00650.
- L alaninylthreonine + H2O -> L-Alanine + L-Threonine in the cytosol. Aminopeptidase  Ala Thr, encoded by KOCFGI_00505 or KOCFGI_00650.
- L alaninyltryptophan + H2O -> L-Alanine + L-Tryptophan in the cytosol. Aminopeptidase  Ala Trp, encoded by KOCFGI_00505 or KOCFGI_00650.
- L glycinylglutamine + H2O -> L-Glutamine + Glycine in the cytosol. Aminopeptidase  Gly Gln, encoded by KOCFGI_00505 or KOCFGI_00650.
- L glycinylglutamate + H2O -> L-Glutamate + Glycine in the cytosol. Aminopeptidase  Gly Glu, encoded by KOCFGI_00505 or KOCFGI_00650.
- L Glycinylmethionine + H2O -> Glycine + L-Methionine in the cytosol. Aminopeptidase  Gly Met, encoded by KOCFGI_00505 or KOCFGI_00650.
- L glycinylserine + H2O -> Glycine + L-Serine in the cytosol. Aminopeptidase  Gly Ser, encoded by KOCFGI_00505 or KOCFGI_00650.
- H2O + L histidinylglycine -> Glycine + L-Histidine in the cytosol. Aminopeptidase  His Gly, encoded by KOCFGI_00505 or KOCFGI_00650.
- H2O + L histidinylhistidine -> 2 L-Histidine in the cytosol. Aminopeptidase  His His, encoded by KOCFGI_00505 or KOCFGI_00650.
- Beta Alaninamide + H2O -> Beta-Alanine + Ammonium in the cytosol. Beta Alaninamide amidohydrolase, encoded by KOCFGI_04496 or KOCFGI_06159.
- Beta alanylL alanine + H2O -> D-Alanine + L-Alanine in the cytosol. Beta alanine L alanine dipeptidase, encoded by KOCFGI_04496.
- Beta alanyl beta alanine + H2O -> 2 D-Alanine in the cytosol. Beta alanine beta alanine dipeptidase, encoded by KOCFGI_04496.
- Beta alanylL glycine + H2O -> D-Alanine + Glycine in the cytosol. Beta alanine L glycine dipeptidase, encoded by KOCFGI_04496.
- Beta alanylL leucine + H2O -> D-Alanine + L-Leucine in the cytosol. Beta alanine L leucine dipeptidase, encoded by KOCFGI_04496.
- Glycylglycine + H2O -> 2 Glycine in the cytosol. Hydrolysis of glycylycine for uptake, encoded by KOCFGI_00505 or KOCFGI_00650.
- Glycylphenylalanine + H2O -> Glycine + L-Phenylalanine in the cytosol. Hydrolysis of glycylphenylalanine (EC 3.4.11.2), encoded by KOCFGI_00505 or KOCFGI_00650.

Genes: KOCFGI_00505, KOCFGI_00650, KOCFGI_04496, KOCFGI_06159